A KEGG organism pathway
Organism: Candidatus Liberibacter asiaticus Ishi-1 (Prokaryotes > Bacteria > Alphaproteobacteria > Liberibacter)
The steps and any description are KEGG's general ones. This genome's genes are matched to them by orthology.
Only part of this genome's gene assignments is listed here.

## Reactions
L-Glutamate <=> Ammonia + 2-Oxoglutarate. L-Glutamate + NAD+ + H2O <=> 2-Oxoglutarate + Ammonia + NADH + H+ (R00243, EC 1.4.1.2). Catalysed by glutamate dehydrogenase: CGUJ_02745.
L-Glutamate => L-Glutamine. ATP + L-Glutamate + Ammonia <=> ADP + Orthophosphate + L-Glutamine (R00253, EC 6.3.1.2). Catalysed by glutamine synthetase: glnA (CGUJ_00340), glnA (CGUJ_01950).
L-Glutamine => Ammonia + L-Glutamate. L-Glutamine + H2O <=> L-Glutamate + Ammonia (R00256, EC 3.5.1.2, 6.3.5.5). Catalysed by glutaminase: glsA (CGUJ_00345); carbamoyl-phosphate synthase large subunit: carB (CGUJ_01620); carbamoyl-phosphate synthase small subunit: carA (CGUJ_01525); phosphoribosylformylglycinamidine synthase subunit PurQ / glutaminase: purQ (CGUJ_04360).
L-Glutamine => Carbamoyl phosphate. 2 ATP + L-Glutamine + HCO3- + H2O <=> 2 ADP + Orthophosphate + L-Glutamate + Carbamoyl phosphate (R00575, EC 6.3.5.5). Catalysed by carbamoyl-phosphate synthase large subunit: carB; carbamoyl-phosphate synthase small subunit: carA.
L-Glutamine => D-Glucosamine 6-phosphate. L-Glutamine + D-Fructose 6-phosphate <=> L-Glutamate + D-Glucosamine 6-phosphate (R00768, EC 2.6.1.16). Catalysed by glutamine---fructose-6-phosphate transaminase (isomerizing): glmS (CGUJ_04210).
L-Glutamine => 5-Phosphoribosylamine. 5-Phosphoribosylamine + Diphosphate + L-Glutamate <=> L-Glutamine + 5-Phospho-alpha-D-ribose 1-diphosphate + H2O (R01072, EC 2.4.2.14). Catalysed by amidophosphoribosyltransferase: CGUJ_01105.
L-Aspartate <=> Oxaloacetate. L-Aspartate + 2-Oxoglutarate <=> Oxaloacetate + L-Glutamate (R00355, EC 2.6.1.1). Catalysed by aspartate aminotransferase: attA (CGUJ_02445).
L-Aspartate => N6-(1,2-Dicarboxyethyl)-AMP. GTP + IMP + L-Aspartate <=> GDP + Orthophosphate + N6-(1,2-Dicarboxyethyl)-AMP (R01135, EC 6.3.4.4). Catalysed by adenylosuccinate synthase: CGUJ_02500.
N6-(1,2-Dicarboxyethyl)-AMP => Fumarate. N6-(1,2-Dicarboxyethyl)-AMP <=> Fumarate + AMP (R01083, EC 4.3.2.2). Catalysed by adenylosuccinate lyase: rpe (CGUJ_04375).
L-Aspartate => N-Carbamoyl-L-aspartate. Carbamoyl phosphate + L-Aspartate <=> Orthophosphate + N-Carbamoyl-L-aspartate (R01397, EC 2.1.3.2). Catalysed by aspartate carbamoyltransferase catalytic subunit: pyrB (CGUJ_00925).
L-Aspartate => N-(L-Arginino)succinate. ATP + L-Citrulline + L-Aspartate <=> AMP + Diphosphate + N-(L-Arginino)succinate (R01954, EC 6.3.4.5). Catalysed by argininosuccinate synthase: argG (CGUJ_00595).
N-(L-Arginino)succinate => Fumarate. N-(L-Arginino)succinate <=> Fumarate + L-Arginine (R01086, EC 4.3.2.1). Catalysed by argininosuccinate lyase: argH (CGUJ_01275).

This pathway is Alanine, aspartate and glutamate metabolism - Candidatus Liberibacter asiaticus Ishi-1.
KEGG pathway lat00250
Class: Metabolism > Amino acid metabolism
